One subsystem of AGORA2 Staphylococcus aureus M0363, a genome-scale metabolic model of Staphylococcus aureus M0363, version 2.01: 6 reactions and 6 genes.

reaction | equation | compartment | EC | gene rule | PMID
D-Fructose 1-Phosphate D-Glyceraldehyde-3-Phosphate-Lyase | D-Fructose 1-phosphate <-> Dihydroxyacetone phosphate + D-Glyceraldehyde | cytosol | 4.1.2.13 | UGY_RS14170 | -
Hexokinase (D-Mannose:ATP) | ATP + D-Mannose -> ADP + H+ + D-Mannose 6-phosphate | cytosol | 2.7.1.1, 2.7.1.7 | - | -
Mannose-6-Phosphate Isomerase | D-Mannose 6-phosphate <-> D-Fructose 6-phosphate | cytosol | 5.3.1.8 | UGY_RS16705 or UGY_RS14255 | -
mannitol-1-phosphate 5-dehydrogenase | D-Mannitol 1-phosphate + NAD+ <-> D-Fructose 6-phosphate + H+ + NADH | cytosol | 1.1.1.17 | UGY_RS14310 | -
Phosphomannomutase | D-Mannose 1-phosphate <-> D-Mannose 6-phosphate | cytosol | 5.4.2.8 | UGY_RS15960 | -
Hexokinase (D-Fructose:ATP) | ATP + D-Fructose -> ADP + D-Fructose 6-phosphate + H+ | cytosol | 2.7.1.1, 2.7.1.4 | UGY_RS13725 | -

Subsystem: Fructose and mannose metabolism